One subsystem of lane821s003041_shovill (franciscozorrilla/soil_auxo), a genome-scale metabolic model of an organism or community that the file does not name: 136 reactions and 84 genes.
The model file names no subsystems; reactions are grouped by the subsystem or pathway that their identifiers have in BiGG, VMH, KEGG or MetaCyc, so a group may be only a fragment of its pathway.

reaction | equation | compartment | EC | gene rule | PMID
1,2 diacylglycerol transport via flipping (periplasm to cytoplasm, n-C14:0) | 1,2-Diacyl-sn-glycerol (ditetradecanoyl, n-C14:0) [periplasm] → 1,2-Diacyl-sn-glycerol (ditetradecanoyl, n-C14:0) [cytosol] | several | - | - | -
1,2 diacylglycerol transport via flipping (periplasm to cytoplasm, n-C14:1) | 1,2-Diacyl-sn-glycerol (ditetradec-7-enoyl, n-C14:1) [periplasm] → 1,2-Diacyl-sn-glycerol (ditetradec-7-enoyl, n-C14:1) [cytosol] | several | - | - | -
1,2 diacylglycerol transport via flipping (periplasm to cytoplasm, n-C16:0) | 1,2-Diacyl-sn-glycerol (dihexadecanoyl, n-C16:0) [periplasm] → 1,2-Diacyl-sn-glycerol (dihexadecanoyl, n-C16:0) [cytosol] | several | - | - | -
1,2 diacylglycerol transport via flipping (periplasm to cytoplasm, n-C18:1) | 1,2-Diacyl-sn-glycerol (dioctadec-11-enoyl, n-C18:1) [periplasm] → 1,2-Diacyl-sn-glycerol (dioctadec-11-enoyl, n-C18:1) [cytosol] | several | - | - | -
2 5 diketo D gluconate transport via proton symport  reversible  periplasm | 2,5-diketo-D-gluconate [periplasm] + H+ [periplasm] → 2,5-diketo-D-gluconate [cytosol] + H+ [cytosol] | several | - | - | -
2-Acyl-sn-glycero-3-phosphoethanolamine (n-C14:1) transporter via facilitated diffusion (periplasm) | 2-Acyl-sn-glycero-3-phosphoethanolamine (n-C14:1) [periplasm] → 2-Acyl-sn-glycero-3-phosphoethanolamine (n-C14:1) [cytosol] | several | - | - | -
2-Acyl-sn-glycero-3-phosphoethanolamine (n-C16:1) transporter via facilitated diffusion (periplasm) | 2-Acyl-sn-glycero-3-phosphoethanolamine (n-C16:1) [periplasm] → 2-Acyl-sn-glycero-3-phosphoethanolamine (n-C16:1) [cytosol] | several | - | - | -
2-Acyl-sn-glycero-3-phosphoglycerol (n-C14:0) transporter via facilitated diffusion (periplasm) | 2-Acyl-sn-glycero-3-phosphoglycerol (n-C14:0) [periplasm] → 2-Acyl-sn-glycero-3-phosphoglycerol (n-C14:0) [cytosol] | several | - | - | -
2-Acyl-sn-glycero-3-phosphoglycerol (n-C16:0) transporter via facilitated diffusion (periplasm) | 2-Acyl-sn-glycero-3-phosphoglycerol (n-C16:0) [periplasm] → 2-Acyl-sn-glycero-3-phosphoglycerol (n-C16:0) [cytosol] | several | - | - | -
2-Acyl-sn-glycero-3-phosphoglycerol (n-C18:0) transporter via facilitated diffusion (periplasm) | 2-Acyl-sn-glycero-3-phosphoglycerol (n-C18:0) [periplasm] → 2-Acyl-sn-glycero-3-phosphoglycerol (n-C18:0) [cytosol] | several | - | - | -
2 ketogluconate transporter | 2-Dehydro-D-gluconate [periplasm] + H+ [periplasm] → 2-Dehydro-D-gluconate [cytosol] + H+ [cytosol] | several | - | - | -
H+/Isovalerate symport (periplasm) | 3-Methylbutanoic acid [periplasm] + H+ [periplasm] → 3-Methylbutanoic acid [cytosol] + H+ [cytosol] | several | - | contig00001_472 | -
Acetoacetate transport via proton symport  (periplasm) | Acetoacetate [periplasm] + H+ [periplasm] → Acetoacetate [cytosol] + H+ [cytosol] | several | - | contig00016_49 | -
N-Acetyl-D-glucosamine transport via PEP:Pyr PTS  (periplasm) | N-Acetyl-D-glucosamine [periplasm] + Phosphoenolpyruvate [cytosol] → N-Acetyl-D-glucosamine 6-phosphate [cytosol] + Pyruvate [cytosol] | several | - | contig00030_26 | -
Acetate reversible transport via proton symport (periplasm) | Acetate [periplasm] + H+ [periplasm] → Acetate [cytosol] + H+ [cytosol] | several | - | contig00001_472 | -
Na+/Acetate symport (periplasm) | Acetate [periplasm] + Sodium [periplasm] → Acetate [cytosol] + Sodium [cytosol] | several | - | contig00001_472 | -
D-alanyl-D-alanine (DalaDala) transport via ABC system (periplasm) | D-Alanyl-D-alanine [periplasm] + ATP [cytosol] + H2O [cytosol] → ADP [cytosol] + D-Alanyl-D-alanine [cytosol] + H+ [cytosol] + Phosphate [cytosol] | several | - | contig00011_8 or (contig00011_8 and contig00015_132) or (contig00011_10 and contig00011_12 and contig00015_135) or (contig00011_10 and contig00011_12 and contig00011_9 and contig00015_135) | -
Arsenite transporter via sodium antiport (periplasm) | Arsenite [cytosol] + Sodium [periplasm] → Arsenite [periplasm] + Sodium [cytosol] | several | - | contig00012_64 | -
L-aspartate transport via ABC system (periplasm) | L-Aspartate [periplasm] + ATP [cytosol] + H2O [cytosol] → ADP [cytosol] + L-Aspartate [cytosol] + H+ [cytosol] + Phosphate [cytosol] | several | 3.6.3.21 | contig00010_44 or contig00030_33 | -
Aspartate transport via proton symport (2 H) (periplasm) | L-Aspartate [periplasm] + 2 H+ [periplasm] → L-Aspartate [cytosol] + 2 H+ [cytosol] | several | - | contig00006_117 | -
L-aspartate transport in via proton symport (periplasm) | L-Aspartate [periplasm] + H+ [periplasm] → L-Aspartate [cytosol] + H+ [cytosol] | several | - | contig00034_19 | -
Beta-alanine transport in via proton symport (periplasm) | Beta-Alanine [periplasm] + H+ [periplasm] → Beta-Alanine [cytosol] + H+ [cytosol] | several | - | contig00004_242 or contig00018_15 | -
Butyrate transport via proton symport, reversible (periplasm) | Butyrate (n-C4:0) [periplasm] + H+ [periplasm] → Butyrate (n-C4:0) [cytosol] + H+ [cytosol] | several | - | contig00001_472 or contig00016_49 | -
Butyrate transport via sodium symport (periplasm) | Butyrate (n-C4:0) [periplasm] + Sodium [periplasm] → Butyrate (n-C4:0) [cytosol] + Sodium [cytosol] | several | - | contig00001_472 | -
Benzoate transport in via proton symport (periplasm) | Benzoate [periplasm] + H+ [periplasm] → Benzoate [cytosol] + H+ [cytosol] | several | - | - | -
Cadmium (Cd+2) transport out via proton antiport (periplasm) | Cadmium [cytosol] + H+ [periplasm] + Potassium [periplasm] → Cadmium [periplasm] + H+ [cytosol] + Potassium [cytosol] | several | - | contig00010_133 or contig00022_67 or (contig00010_133 and contig00022_67) | -
Cellobiose transport via PEPPyr PTS | Cellobiose [extracellular space] + Phosphoenolpyruvate [cytosol] → 6-Phospho-beta-D-glucosyl-(1,4)-D-glucose [cytosol] + Pyruvate [cytosol] | several | - | (contig00002_356 and contig00007_90 and contig00007_91) or (contig00002_354 and contig00002_356 and contig00007_90 and contig00007_91) or (contig00002_354 and contig00002_355 and contig00002_356 and contig00007_90 and contig00007_91) | -
L-Cysteinylglycine (Cys-Gly) transport via ABC system (periplasm) | ATP [cytosol] + Cys Gly [periplasm] + H2O [cytosol] → ADP [cytosol] + Cys Gly [cytosol] + H+ [cytosol] + Phosphate [cytosol] | several | - | (contig00011_10 and contig00011_12 and contig00015_135) or (contig00011_10 and contig00011_12 and contig00011_9 and contig00015_135) | -
CO2 transporter via diffusion (periplasm) | CO2 [periplasm] ⇌ CO2 [cytosol] | several | - | none (spontaneous) | -
Cobalt transport out via proton antiporter (periplasm) | Co2+ [cytosol] + H+ [periplasm] + Potassium [periplasm] → Co2+ [periplasm] + H+ [cytosol] + Potassium [cytosol] | several | - | contig00010_133 or contig00022_67 or (contig00010_133 and contig00022_67) | -
Copper transport via ABC system (periplasm) | ATP [cytosol] + Copper [periplasm] + H2O [cytosol] → ADP [cytosol] + Copper [cytosol] + H+ [cytosol] + Phosphate [cytosol] | several | 3.6.3.4 | contig00001_6 | -
L-cysteine export via facilitated transport | L-Cysteine [cytosol] → L-Cysteine [periplasm] | several | - | contig00004_159 or contig00005_65 | -
D-alanine transport in via proton symport (periplasm) | D-Alanine [periplasm] + H+ [periplasm] → D-Alanine [cytosol] + H+ [cytosol] | several | - | contig00004_242 or contig00018_15 | -
D-serine transport in via proton symport (periplasm) | H+ [periplasm] + D-Serine [periplasm] → H+ [cytosol] + D-Serine [cytosol] | several | - | contig00004_242 or contig00018_15 | -
Ethanol reversible transport via diffusion (periplasm) | Ethanol [periplasm] ⇌ Ethanol [cytosol] | several | - | none (spontaneous) | -
Fatty-acid--CoA ligase (isobutanoate transport via vectoral Co-A coupling) | ATP [cytosol] + Coenzyme A [cytosol] + H+ [periplasm] + Isobutyrate [periplasm] → AMP [cytosol] + H+ [cytosol] + Isobutyryl-CoA [cytosol] + Diphosphate [cytosol] | several | - | contig00014_52 | -
Fatty-acid--CoA ligase (butanoate transport via vectoral Co-A coupling) | ATP [cytosol] + Butyrate (n-C4:0) [periplasm] + Coenzyme A [cytosol] + H+ [periplasm] → AMP [cytosol] + Butanoyl-CoA [cytosol] + H+ [cytosol] + Diphosphate [cytosol] | several | - | contig00014_52 | -
Fatty-acid--CoA ligase (isovalerate transport via vectoral Co-A coupling) | 3-Methylbutanoic acid [periplasm] + ATP [cytosol] + Coenzyme A [cytosol] + H+ [periplasm] → AMP [cytosol] + H+ [cytosol] + Isovaleryl-CoA [cytosol] + Diphosphate [cytosol] | several | - | contig00014_52 | -
Fatty-acid--CoA ligase (pentanoate / valerate transport via vectoral Co-A coupling) | ATP [cytosol] + Coenzyme A [cytosol] + H+ [periplasm] + Pentanoate [periplasm] → AMP [cytosol] + H+ [cytosol] + Diphosphate [cytosol] + Pentanoyl-CoA [cytosol] | several | - | contig00014_52 | -
Iron(II) transport out via antiport (periplasm) | Fe2+ [cytosol] + H+ [periplasm] + Potassium [periplasm] → Fe2+ [periplasm] + H+ [cytosol] + Potassium [cytosol] | several | - | contig00010_133 or contig00022_67 or (contig00010_133 and contig00022_67) | -
Enterochelin transport (secretion) | Enterochelin [cytosol] + H+ [periplasm] → Enterochelin [periplasm] + H+ [cytosol] | several | - | contig00015_91 | -
Fructose transport via PEP:Pyr PTS (f6p generating) (periplasm) | D-Fructose [periplasm] + Phosphoenolpyruvate [cytosol] → D-Fructose 6-phosphate [cytosol] + Pyruvate [cytosol] | several | - | (contig00007_95 and contig00007_98) or (contig00007_95 and contig00007_99) | -
Fumarate transport via proton symport (2 H) (periplasm) | Fumarate [periplasm] + 2 H+ [periplasm] → Fumarate [cytosol] + 2 H+ [cytosol] | several | - | contig00006_117 | -
Sn-glycerol-3-phosphoethanolamine transport via ABC system (periplasm) | ATP [cytosol] + Sn-Glycero-3-phosphoethanolamine [periplasm] + H2O [cytosol] → ADP [cytosol] + Sn-Glycero-3-phosphoethanolamine [cytosol] + H+ [cytosol] + Phosphate [cytosol] | several | - | (contig00015_125 and contig00015_127) or (contig00015_125 and contig00015_128) | -
D-galactose transport via ABC system (periplasm) | ATP [cytosol] + D-Galactose [periplasm] + H2O [cytosol] → ADP [cytosol] + D-Galactose [cytosol] + H+ [cytosol] + Phosphate [cytosol] | several | 3.6.3.17 | contig00001_322 or contig00001_323 or contig00009_70 or (contig00001_322 and contig00001_323) | -
D-glucose transport via ABC system (periplasm) | ATP [cytosol] + D-Glucose [periplasm] + H2O [cytosol] → ADP [cytosol] + D-Glucose [cytosol] + H+ [cytosol] + Phosphate [cytosol] | several | 3.6.3.17 | contig00001_322 or contig00001_323 or (contig00001_322 and contig00001_323) | -
D-glucose transport via PEP:Pyr PTS (periplasm) | D-Glucose [periplasm] + Phosphoenolpyruvate [cytosol] → D-Glucose 6-phosphate [cytosol] + Pyruvate [cytosol] | several | - | (contig00007_95 and contig00007_98) or (contig00007_95 and contig00007_99) | -
D-glucose transport in via proton symport (periplasm) | D-Glucose [periplasm] + H+ [periplasm] → D-Glucose [cytosol] + H+ [cytosol] | several | - | contig00030_40 | -
L-glutamine transport via ABC system (periplasm) | ATP [cytosol] + L-Glutamine [periplasm] + H2O [cytosol] → ADP [cytosol] + L-Glutamine [cytosol] + H+ [cytosol] + Phosphate [cytosol] | several | 3.6.3.21 | contig00010_44 | -
L-glutamate transport via ABC system (periplasm) | ATP [cytosol] + L-Glutamate [periplasm] + H2O [cytosol] → ADP [cytosol] + L-Glutamate [cytosol] + H+ [cytosol] + Phosphate [cytosol] | several | 3.6.3.21 | contig00010_44 or contig00030_33 | -
4-aminobutyrate/glutamate antiport (periplasm) | 4-Aminobutanoate [cytosol] + L-Glutamate [periplasm] ⇌ 4-Aminobutanoate [periplasm] + L-Glutamate [cytosol] | several | - | - | -
4-aminobutyrate transport in via proton symport (periplasm) | 4-Aminobutanoate [periplasm] + H+ [periplasm] → 4-Aminobutanoate [cytosol] + H+ [cytosol] | several | - | contig00002_184 | -
L-glutamate transport via proton symport, reversible (periplasm) | L-Glutamate [periplasm] + H+ [periplasm] → L-Glutamate [cytosol] + H+ [cytosol] | several | - | contig00034_19 | -
Sn-Glycerol 3-phosphate transport via ABC system (periplasm) | ATP [cytosol] + Glycerol 3-phosphate [periplasm] + H2O [cytosol] → ADP [cytosol] + Glycerol 3-phosphate [cytosol] + H+ [cytosol] + Phosphate [cytosol] | several | 3.6.3.20 | (contig00015_125 and contig00015_127) or (contig00015_125 and contig00015_128) | -
Glycerol-3-phosphate : phosphate antiporter (periplasm) | Glycerol 3-phosphate [periplasm] + Phosphate [cytosol] → Glycerol 3-phosphate [cytosol] + Phosphate [periplasm] | several | - | contig00016_70 | -
Glycerol transport via channel (periplasm) | Glycerol [cytosol] ⇌ Glycerol [periplasm] | several | - | none (spontaneous) | -
H2O transport via diffusion (periplasm) | H2O [periplasm] ⇌ H2O [cytosol] | several | - | none (spontaneous) | -
Hydrogen transport diffusion (periplasm) | Hydrogen [periplasm] ⇌ Hydrogen [cytosol] | several | - | none (spontaneous) | -
Hexanoate transport via proton symport, reversible (periplasm) | H+ [periplasm] + Hexanoate (n-C6:0) [periplasm] → H+ [cytosol] + Hexanoate (n-C6:0) [cytosol] | several | - | contig00016_49 | -
L-isoleucine transport via ABC system (periplasm) | ATP [cytosol] + H2O [cytosol] + L-Isoleucine [periplasm] → ADP [cytosol] + H+ [cytosol] + L-Isoleucine [cytosol] + Phosphate [cytosol] | several | - | contig00012_144 or (contig00003_147 and contig00003_148 and contig00003_149 and contig00003_150 and contig00023_7) | -
Isethionate transport via ABC system (periplasm) | ATP [cytosol] + H2O [cytosol] + Isethionic acid [periplasm] → ADP [cytosol] + H+ [cytosol] + Isethionic acid [cytosol] + Phosphate [cytosol] | several | - | contig00001_6 or contig00012_104 or contig00017_30 or contig00020_62 or contig00035_10 or (contig00012_104 and contig00012_105) or (contig00012_105 and contig00017_30) | -
Lactose transport via proton aniport (periplasm) | H+ [periplasm] + Lactose [cytosol] → H+ [cytosol] + Lactose [periplasm] | several | - | contig00002_359 or contig00019_56 | -
L-leucine transport via ABC system (periplasm) | ATP [cytosol] + H2O [cytosol] + L-Leucine [periplasm] → ADP [cytosol] + H+ [cytosol] + L-Leucine [cytosol] + Phosphate [cytosol] | several | - | contig00012_144 or (contig00003_147 and contig00003_148 and contig00003_149 and contig00003_150 and contig00023_7) | -
D-Malate transport via proton symport (2 H) (periplasm) | 2 H+ [periplasm] + D-Malate [periplasm] → 2 H+ [cytosol] + D-Malate [cytosol] | several | - | contig00006_117 | -
Maltohexaose transport via ABC system (periplasm) | ATP [cytosol] + H2O [cytosol] + Maltohexaose [periplasm] → ADP [cytosol] + H+ [cytosol] + Maltohexaose [cytosol] + Phosphate [cytosol] | several | - | contig00020_75 | -
Malate transport via proton symport (2 H) (periplasm) | 2 H+ [periplasm] + L-Malate [periplasm] → 2 H+ [cytosol] + L-Malate [cytosol] | several | - | contig00006_117 | -
Cytosine transport in via proton symport  periplasm | 5-Methylcytosine [periplasm] + H+ [periplasm] → 5-Methylcytosine [cytosol] + H+ [cytosol] | several | - | - | -
Methanol reversible transport via diffusion (periplasm) | Methanol [periplasm] ⇌ Methanol [cytosol] | several | - | none (spontaneous) | -
L-methionine transport via ABC system (periplasm) | ATP [cytosol] + H2O [cytosol] + L-Methionine [periplasm] → ADP [cytosol] + H+ [cytosol] + L-Methionine [cytosol] + Phosphate [cytosol] | several | - | (contig00009_87 and contig00009_88) or (contig00009_88 and contig00009_89) or (contig00009_87 and contig00009_88 and contig00009_89) | -
Methanesulfonate transport via ABC system (periplasm) | ATP [cytosol] + H2O [cytosol] + Methanesulfonate [periplasm] → ADP [cytosol] + H+ [cytosol] + Methanesulfonate [cytosol] + Phosphate [cytosol] | several | - | contig00001_6 or contig00017_30 or contig00020_62 | -
Nickel transport out via antiport (periplasm) | H+ [periplasm] + Potassium [periplasm] + Nickel [cytosol] → H+ [cytosol] + Potassium [cytosol] + Nickel [periplasm] | several | - | contig00010_133 or contig00022_67 or (contig00010_133 and contig00022_67) | -
Ornithine transport via ABC system (periplasm) | ATP [cytosol] + H2O [cytosol] + Ornithine [periplasm] → ADP [cytosol] + H+ [cytosol] + Ornithine [cytosol] + Phosphate [cytosol] | several | 3.6.3.21 | contig00001_11 | -
Orotate transport via proton symport (2 H) (periplasm) | 2 H+ [periplasm] + Orotate [periplasm] → 2 H+ [cytosol] + Orotate [cytosol] | several | - | contig00006_117 | -
Oxalate:Formate antiporter (periplasm) | Formate [cytosol] + Oxalate [periplasm] ⇌ Formate [periplasm] + Oxalate [cytosol] | several | - | contig00002_41 | -
Phosphatidate transport via ABC system (n-C12:0, periplasm) | ATP [cytosol] + H2O [cytosol] + 1,2-didodecanoyl-sn-glycerol 3-phosphate [cytosol] → ADP [cytosol] + H+ [cytosol] + 1,2-didodecanoyl-sn-glycerol 3-phosphate [periplasm] + Phosphate [cytosol] | several | - | contig00003_38 or contig00011_13 | -
Phosphatidate transport via ABC system (n-C14:0, periplasm) | ATP [cytosol] + H2O [cytosol] + 1,2-ditetradecanoyl-sn-glycerol 3-phosphate [cytosol] → ADP [cytosol] + H+ [cytosol] + 1,2-ditetradecanoyl-sn-glycerol 3-phosphate [periplasm] + Phosphate [cytosol] | several | - | contig00003_38 or contig00011_13 | -
Phosphatidate transport via ABC system (n-C14:1, periplasm) | ATP [cytosol] + H2O [cytosol] + 1,2-ditetradec-7-enoyl-sn-glycerol 3-phosphate [cytosol] → ADP [cytosol] + H+ [cytosol] + 1,2-ditetradec-7-enoyl-sn-glycerol 3-phosphate [periplasm] + Phosphate [cytosol] | several | - | contig00003_38 or contig00011_13 | -
Phosphatidate transport via ABC system (n-C16:0, periplasm) | ATP [cytosol] + H2O [cytosol] + 1,2-dihexadecanoyl-sn-glycerol 3-phosphate [cytosol] → ADP [cytosol] + H+ [cytosol] + 1,2-dihexadecanoyl-sn-glycerol 3-phosphate [periplasm] + Phosphate [cytosol] | several | - | contig00003_38 or contig00011_13 | -
Phosphatidate transport via ABC system (n-C16:1, periplasm) | ATP [cytosol] + H2O [cytosol] + 1,2-dihexadec-9-enoyl-sn-glycerol 3-phosphate [cytosol] → ADP [cytosol] + H+ [cytosol] + 1,2-dihexadec-9-enoyl-sn-glycerol 3-phosphate [periplasm] + Phosphate [cytosol] | several | - | contig00003_38 or contig00011_13 | -
Phosphatidylethanolamine transport via ABC system (n-C12:0, periplasm) | ATP [cytosol] + H2O [cytosol] + Phosphatidylethanolamine (didodecanoyl, n-C12:0) [cytosol] → ADP [cytosol] + H+ [cytosol] + Phosphatidylethanolamine (didodecanoyl, n-C12:0) [periplasm] + Phosphate [cytosol] | several | - | contig00003_38 or contig00011_13 | -
Phosphatidylethanolamine transport via ABC system (n-C14:1, periplasm) | ATP [cytosol] + H2O [cytosol] + Phosphatidylethanolamine (ditetradec-7-enoyl, n-C14:1) [cytosol] → ADP [cytosol] + H+ [cytosol] + Phosphatidylethanolamine (ditetradec-7-enoyl, n-C14:1) [periplasm] + Phosphate [cytosol] | several | - | contig00003_38 or contig00011_13 | -
Phosphatidylethanolamine transport via ABC system (n-C16:1, periplasm) | ATP [cytosol] + H2O [cytosol] + Phosphatidylethanolamine (dihexadec-9enoyl, n-C16:1) [cytosol] → ADP [cytosol] + H+ [cytosol] + Phosphatidylethanolamine (dihexadec-9enoyl, n-C16:1) [periplasm] + Phosphate [cytosol] | several | - | contig00003_38 or contig00011_13 | -
Phosphatidylglycerol transport via ABC system (n-C14:0, periplasm) | ATP [cytosol] + H2O [cytosol] + Phosphatidylglycerol (ditetradecanoyl, n-C14:0) [cytosol] → ADP [cytosol] + H+ [cytosol] + Phosphatidylglycerol (ditetradecanoyl, n-C14:0) [periplasm] + Phosphate [cytosol] | several | - | contig00003_38 or contig00011_13 | -
Phosphatidylglycerol transport via ABC system (n-C16:0, periplasm) | ATP [cytosol] + H2O [cytosol] + Phosphatidylglycerol (dihexadecanoyl, n-C16:0) [cytosol] → ADP [cytosol] + H+ [cytosol] + Phosphatidylglycerol (dihexadecanoyl, n-C16:0) [periplasm] + Phosphate [cytosol] | several | - | contig00003_38 or contig00011_13 | -
Phosphatidylglycerol transport via ABC system (n-C18:0, periplasm) | ATP [cytosol] + H2O [cytosol] + Phosphatidylglycerol (dioctadecanoyl, n-C18:0) [cytosol] → ADP [cytosol] + H+ [cytosol] + Phosphatidylglycerol (dioctadecanoyl, n-C18:0) [periplasm] + Phosphate [cytosol] | several | - | contig00003_38 or contig00011_13 | -
Phosphatidylglycerol transport via ABC system (n-C18:1, periplasm) | ATP [cytosol] + H2O [cytosol] + Phosphatidylglycerol (dioctadec-11-enoyl, n-C18:1) [cytosol] → ADP [cytosol] + H+ [cytosol] + Phosphatidylglycerol (dioctadec-11-enoyl, n-C18:1) [periplasm] + Phosphate [cytosol] | several | - | contig00003_38 or contig00011_13 | -
Pantothenate sodium symporter (periplasm) | Sodium [periplasm] + (R)-Pantothenate [periplasm] → Sodium [cytosol] + (R)-Pantothenate [cytosol] | several | - | contig00012_130 | -
Na+/Propionate symporter (periplasm) | Sodium [periplasm] + Propionate (n-C3:0) [periplasm] → Sodium [cytosol] + Propionate (n-C3:0) [cytosol] | several | - | contig00001_472 | -
Propanol transport in via proton symport (periplasm) | H+ [periplasm] + 1-Propanol [periplasm] → H+ [cytosol] + 1-Propanol [cytosol] | several | - | - | -
L-Prolinylglycine (Pro-Gly) transport via ABC system (periplasm) | ATP [cytosol] + H2O [cytosol] + L-Prolinylglycine [periplasm] → ADP [cytosol] + H+ [cytosol] + Phosphate [cytosol] + L-Prolinylglycine [cytosol] | several | - | (contig00011_10 and contig00011_12 and contig00015_135) or (contig00011_10 and contig00011_12 and contig00011_9 and contig00015_135) | -
Putrescine transport via ABC system (periplasm) | ATP [cytosol] + H2O [cytosol] + Putrescine [periplasm] → ADP [cytosol] + H+ [cytosol] + Phosphate [cytosol] + Putrescine [cytosol] | several | 3.6.3.31 | contig00001_23 or contig00001_286 or contig00016_61 or contig00020_75 or (contig00001_286 and contig00001_288) or (contig00001_286 and contig00001_288 and contig00020_74) | -
Putrescine transport in via proton symport | H+ [periplasm] + Putrescine [periplasm] → H+ [cytosol] + Putrescine [cytosol] | several | - | contig00002_214 | -
Pyruvate reversible transport via proton symport (periplasm) | H+ [periplasm] + Pyruvate [periplasm] → H+ [cytosol] + Pyruvate [cytosol] | several | - | contig00001_472 | -
Pyruvate transport via sodium symport | Sodium [periplasm] + Pyruvate [periplasm] → Sodium [cytosol] + Pyruvate [cytosol] | several | - | contig00001_472 | -
D-ribose transport via ABC system (periplasm) | ATP [cytosol] + H2O [cytosol] + D-Ribose [periplasm] → ADP [cytosol] + H+ [cytosol] + Phosphate [cytosol] + D-Ribose [cytosol] | several | 3.6.3.17 | contig00001_322 or contig00001_323 or contig00009_70 or contig00015_142 | -
L-serine via sodium symport (periplasm) | Sodium [periplasm] + L-Serine [periplasm] → Sodium [cytosol] + L-Serine [cytosol] | several | - | contig00008_118 | -
Shikimate transport in via proton symport (periplasm) | H+ [periplasm] + Shikimate [periplasm] → H+ [cytosol] + Shikimate [cytosol] | several | - | contig00032_14 | -
Sulfite transport via ABC system (periplasm) | ATP [cytosol] + H2O [cytosol] + Sulfite [periplasm] → ADP [cytosol] + H+ [cytosol] + Phosphate [cytosol] + Sulfite [cytosol] | several | - | contig00001_23 and contig00001_290 | -
Succinate transport via diffusion in (periplasm) | Succinate [periplasm] ⇌ Succinate [cytosol] | several | - | - | -
Succinate transport via proton symport (2 H) (periplasm) | 2 H+ [periplasm] + Succinate [periplasm] → 2 H+ [cytosol] + Succinate [cytosol] | several | - | contig00006_117 | -
Taurine transport via ABC system (periplasm) | ATP [cytosol] + H2O [cytosol] + Taurine [periplasm] → ADP [cytosol] + H+ [cytosol] + Phosphate [cytosol] + Taurine [cytosol] | several | 3.6.3.36 | contig00012_104 or contig00017_30 or contig00035_10 or (contig00012_104 and contig00012_105) or (contig00012_105 and contig00017_30) | -
L-tryptophan reversible transport via proton symport (periplasm) | H+ [periplasm] + L-Tryptophan [periplasm] → H+ [cytosol] + L-Tryptophan [cytosol] | several | - | contig00019_10 | -
L-tyrosine reversible transport via proton symport (periplasm) | H+ [periplasm] + L-Tyrosine [periplasm] → H+ [cytosol] + L-Tyrosine [cytosol] | several | - | contig00019_10 | -
L-valine transport via ABC system (periplasm) | ATP [cytosol] + H2O [cytosol] + L-Valine [periplasm] → ADP [cytosol] + H+ [cytosol] + Phosphate [cytosol] + L-Valine [cytosol] | several | - | contig00012_144 or (contig00003_147 and contig00003_148 and contig00003_149 and contig00003_150 and contig00023_7) | -
L-valine reversible transport via proton symport (periplasm) | H+ [periplasm] + L-Valine [periplasm] → H+ [cytosol] + L-Valine [cytosol] | several | - | contig00014_83 | -
Zinc transport out via antiport (periplasm) | H+ [periplasm] + Potassium [periplasm] + Zinc [cytosol] → H+ [cytosol] + Potassium [cytosol] + Zinc [periplasm] | several | - | contig00010_133 or contig00022_67 or (contig00010_133 and contig00022_67) | -
L-alanine transport via ABC system (periplasm) | L-Alanine [periplasm] + ATP [cytosol] + H2O [cytosol] → ADP [cytosol] + L-Alanine [cytosol] + H+ [cytosol] + Phosphate [cytosol] | several | - | contig00012_144 | -
L-alanine export via facilited diffusion | L-Alanine [cytosol] → L-Alanine [periplasm] | several | - | - | -
L-alanine transport in via proton symport (periplasm) | L-Alanine [periplasm] + H+ [periplasm] → L-Alanine [cytosol] + H+ [cytosol] | several | - | contig00004_242 or contig00018_15 | -
L-arabinose transport via ABC system (periplasm) | L-Arabinose [periplasm] + ATP [cytosol] + H2O [cytosol] → ADP [cytosol] + L-Arabinose [cytosol] + H+ [cytosol] + Phosphate [cytosol] | several | 3.6.3.17 | contig00001_323 | -
L-arabinose transport via proton antiport (periplasm) | L-Arabinose [cytosol] + H+ [periplasm] → L-Arabinose [periplasm] + H+ [cytosol] | several | - | contig00002_359 or contig00019_56 | -
L-arginine transport via ABC system (periplasm) | L-Arginine [periplasm] + ATP [cytosol] + H2O [cytosol] → ADP [cytosol] + L-Arginine [cytosol] + H+ [cytosol] + Phosphate [cytosol] | several | 3.6.3.21 | contig00001_11 | -
L-arginine transport out via proton antiport (cytoplasm to periplasm) | L-Arginine [cytosol] + H+ [periplasm] → L-Arginine [periplasm] + H+ [cytosol] | several | - | - | -
Arsenate reversible transport via symport (periplasm) | Arsenate [periplasm] + H+ [periplasm] → Arsenate [cytosol] + H+ [cytosol] | several | - | - | -
Arsenate transporter via sodium antiport (periplasm) | Arsenate [cytosol] + Sodium [periplasm] → Arsenate [periplasm] + Sodium [cytosol] | several | - | contig00012_64 | -
Chromate transport via ABC system (periplasm) | ATP [cytosol] + Chromate [periplasm] + H2O [cytosol] → ADP [cytosol] + Chromate [cytosol] + H+ [cytosol] + Phosphate [cytosol] | several | - | contig00001_23 and contig00001_290 | -
Chromate transport out via proton antiport (cytoplasm to periplasm) | Chromate [cytosol] + H+ [periplasm] → Chromate [periplasm] + H+ [cytosol] | several | - | contig00006_63 | -
D-arabinose transport via proton symport (periplasm) | D Arabinose [periplasm] + H+ [periplasm] → D Arabinose [cytosol] + H+ [cytosol] | several | - | - | -
D-arabinose transport via proton antiport (periplasm) | D Arabinose [cytosol] + H+ [periplasm] → D Arabinose [periplasm] + H+ [cytosol] | several | - | contig00019_56 | -
Glycine betaine transport via ABC system (periplasm) | ATP [cytosol] + Glycine betaine [periplasm] + H2O [cytosol] → ADP [cytosol] + Glycine betaine [cytosol] + H+ [cytosol] + Phosphate [cytosol] | several | - | contig00016_61 or contig00025_27 | -
Glycine betaine transport via proton antiport (periplasm) | Glycine betaine [cytosol] + H+ [periplasm] → Glycine betaine [periplasm] + H+ [cytosol] | several | - | - | -
Glycine transport in via proton symport (periplasm) | Glycine [periplasm] + H+ [periplasm] → Glycine [cytosol] + H+ [cytosol] | several | - | contig00004_242 or contig00018_15 | -
Glycine transport via facillitated diffusion | Glycine [cytosol] ⇌ Glycine [periplasm] | several | - | - | -
Glutathione export via ABC system (cytoplasm to periplasm) | ATP [cytosol] + Reduced glutathione [cytosol] + H2O [cytosol] → ADP [cytosol] + Reduced glutathione [periplasm] + H+ [cytosol] + Phosphate [cytosol] | several | - | contig00007_183 | -
Reduced glutathione via ABC system (periplasm) | ATP [cytosol] + Reduced glutathione [periplasm] + H2O [cytosol] → ADP [cytosol] + Reduced glutathione [cytosol] + H+ [cytosol] + Phosphate [cytosol] | several | - | contig00011_8 and contig00015_132 and contig00015_133 and contig00031_15 | -
L-lysine transport via ABC system (periplasm) | ATP [cytosol] + H2O [cytosol] + L-Lysine [periplasm] → ADP [cytosol] + H+ [cytosol] + L-Lysine [cytosol] + Phosphate [cytosol] | several | 3.6.3.21 | contig00001_11 | -
L-lysine transport out via proton antiport (cytoplasm to periplasm) | H+ [periplasm] + L-Lysine [cytosol] → H+ [cytosol] + L-Lysine [periplasm] | several | - | contig00015_117 | -
L-lysine transport in via proton symport (periplasm) | H+ [periplasm] + L-Lysine [periplasm] → H+ [cytosol] + L-Lysine [cytosol] | several | - | contig00016_112 | -
Melibiose transport in via symport (periplasm) | H+ [periplasm] + Melibiose [periplasm] → H+ [cytosol] + Melibiose [cytosol] | several | - | - | -
Melibiose transport in via antiport (periplasm) | H+ [periplasm] + Melibiose [cytosol] → H+ [cytosol] + Melibiose [periplasm] | several | - | contig00002_359 or contig00019_56 | -
Protoheme transport via ABC system  periplasm to cytosol | ATP [cytosol] + H2O [cytosol] + Protoheme [periplasm] → ADP [cytosol] + H+ [cytosol] + Protoheme [cytosol] + Phosphate [cytosol] | several | - | - | -
Protoheme transport via ABC system (periplasm) | ATP [cytosol] + H2O [cytosol] + Protoheme [cytosol] → ADP [cytosol] + H+ [cytosol] + Protoheme [periplasm] + Phosphate [cytosol] | several | 3.6.3.41 | contig00009_121 | -
L-phenylalanine reversible transport via proton symport (periplasm) | H+ [periplasm] + L-Phenylalanine [periplasm] → H+ [cytosol] + L-Phenylalanine [cytosol] | several | - | contig00019_10 | -
L-phenylalanine transport out (periplasm) | L-Phenylalanine [cytosol] → L-Phenylalanine [periplasm] | several | - | - | -
Spermidine transport via ABC system (periplasm) | ATP [cytosol] + H2O [cytosol] + Spermidine [periplasm] → ADP [cytosol] + H+ [cytosol] + Phosphate [cytosol] + Spermidine [cytosol] | several | 3.6.3.31 | contig00001_23 or contig00016_61 or (contig00001_286 and contig00001_288) or (contig00001_286 and contig00001_288 and contig00020_74) | -
Spermidine transport out via proton antiport (periplasm) | H+ [periplasm] + Spermidine [cytosol] → H+ [cytosol] + Spermidine [periplasm] | several | - | contig00015_7 or (contig00015_7 and contig00015_8) | -

Genes: contig00001_472, contig00002_184, contig00016_49, contig00030_26, contig00011_8, contig00015_132, contig00011_10, contig00011_12, contig00015_135, contig00011_9, contig00012_144, contig00004_242, contig00018_15, contig00001_323, contig00002_359, contig00019_56, contig00001_11, contig00012_64, contig00010_44, contig00030_33, contig00006_117, contig00034_19, contig00010_133, contig00022_67, contig00002_356, contig00007_90, contig00007_91, contig00002_354, contig00002_355, contig00001_23, contig00001_290, contig00006_63, contig00001_6, contig00004_159, contig00005_65, contig00014_52, contig00015_91, contig00007_95, contig00007_98, contig00007_99, contig00015_125, contig00015_127, contig00015_128, contig00001_322, contig00009_70, contig00030_40, contig00016_61, contig00025_27, contig00016_70, contig00007_183, contig00015_133, contig00031_15, contig00003_147, contig00003_148, contig00003_149, contig00003_150, contig00023_7, contig00012_104, contig00017_30, contig00020_62, contig00035_10, contig00012_105, contig00016_112, contig00015_117, contig00020_75, contig00009_87, contig00009_88, contig00009_89, contig00002_41, contig00003_38, contig00011_13, contig00009_121, contig00019_10, contig00012_130, contig00001_286, contig00001_288, contig00020_74, contig00002_214, contig00015_142, contig00008_118, contig00032_14, contig00015_7, contig00015_8, contig00014_83

Subsystem: Transport, Inner Membrane